One subsystem of SRR9275485.asm1 (Gibbons-Lab/2021_microbiome_course_data), a genome-scale metabolic model of an organism or community that the file does not name: 19 reactions and 7 genes.
The model file names no subsystems; reactions are grouped by the subsystem or pathway that their identifiers have in BiGG, VMH, KEGG or MetaCyc, so a group may be only a fragment of its pathway.

1. Beta-ureidopropionase, EC 3.5.1.6
   N-Carbamoyl-beta-alanine + H2O + 2 H+ -> Beta-Alanine + CO2 + Ammonium  (cytosol)
   Genes: k141_106_20

2. DATP:cytidine 5'-phosphotransferase, EC 2.7.1.48
   Cytidine + DATP -> CMP + DADP + H+  (cytosol)
   Genes: k141_49_61

3. DATP:uridine 5'-phosphotransferase, EC 2.7.1.48
   DATP + Uridine -> DADP + H+ + UMP  (cytosol)
   Genes: k141_49_61

4. DCMP deaminase, EC 3.5.4.12
   DCMP + H2O + H+ -> DUMP + Ammonium  (cytosol)
   Genes: k141_170_8 or k141_72_78

5. DGTP:cytidine 5'-phosphotransferase, EC 2.7.1.48
   Cytidine + DGTP -> CMP + DGDP + H+  (cytosol)
   Genes: k141_49_61

6. DGTP:uridine 5'-phosphotransferase, EC 2.7.1.48
   DGTP + Uridine -> DGDP + H+ + UMP  (cytosol)
   Genes: k141_49_61

7. DTTP:cytidine 5'-phosphotransferase, EC 2.7.1.48
   Cytidine + DTTP -> CMP + DTDP + H+  (cytosol)
   Genes: k141_49_61

8. DTTP:uridine 5'-phosphotransferase, EC 2.7.1.48
   DTTP + Uridine -> DTDP + H+ + UMP  (cytosol)
   Genes: k141_49_61

9. RNTR3_2
   CTP + Reduced FMN -> DCTP + FMN C17H19N4O9P + H2O  (cytosol)
   Genes: k141_109_38

10. DCTP:cytidine 5'-phosphotransferase, EC 2.7.1.48
   Cytidine + DCTP -> CMP + DCDP + H+  (cytosol)
   Genes: k141_49_61

11. DCTP:uridine 5'-phosphotransferase, EC 2.7.1.48
   DCTP + Uridine -> DCDP + H+ + UMP  (cytosol)
   Genes: k141_49_61

12. RNTR4_2
   Reduced FMN + UTP -> DUTP + FMN C17H19N4O9P + H2O  (cytosol)
   Genes: k141_109_38

13. DUTP:cytidine 5'-phosphotransferase, EC 2.7.1.48
   Cytidine + DUTP <-> CMP + DUDP + H+  (cytosol)
   Genes: k141_49_61

14. DUTP:uridine 5'-phosphotransferase, EC 2.7.1.48
   DUTP + Uridine -> DUDP + H+ + UMP  (cytosol)
   Genes: k141_49_61

15. UTP:cytidine 5'-phosphotransferase, EC 2.7.1.48
   Cytidine + UTP -> CMP + H+ + UDP  (cytosol)
   Genes: k141_49_61

16. UTP:uridine 5'-phosphotransferase, EC 2.7.1.48
   Uridine + UTP -> H+ + UDP + UMP  (cytosol)
   Genes: k141_49_61

17. ITP:cytidine 5'-phosphotransferase, EC 2.7.1.48
   Cytidine + ITP -> CMP + H+ + IDP  (cytosol)
   Genes: k141_49_61 or k141_89_18

18. Pyruvate kinase(5), EC 2.7.1.40
   H+ + IDP + Phosphoenolpyruvate -> ITP + Pyruvate  (cytosol)
   Genes: k141_135_90

19. Uridine kinase (ITP:Uridine), EC 2.7.1.48
   ITP + Uridine -> H+ + IDP + UMP  (cytosol)
   Genes: k141_49_61 or k141_89_18

Subsystem: Pyrimidine metabolism